One subsystem of AGORA2 Escherichia coli EC1846, a genome-scale metabolic model of Escherichia coli EC1846, version 2.01: 20 reactions and 26 genes.

1. L-aspartate oxidase, EC 1.4.3.16
   L-aspartate + Water + O2 -> Hydrogen peroxide + Ammonium + Oxaloacetate  (cytosol)
   Genes: ECEC1846_RS09240 or WP_001094279.1

2. L-aspartate oxidase, EC 1.4.3.16
   L-aspartate + Fumarate -> proton + Iminoaspartate + Succinate  (cytosol)

3. quinolinate synthase, EC 4.1.99.-
   Dihydroxyacetone phosphate + Iminoaspartate -> 2 Water + hydrogenphosphate + quinolinate(2-)  (cytosol)
   Genes: 1005541.3.785.peg

4. Nicotinate-Nucleotide Diphosphorylase (Carboxylating), EC 2.4.2.19
   2 proton + 5-Phospho-alpha-D-ribose 1-diphosphate + quinolinate(2-) -> Carbon dioxide + Nicotinate D-ribonucleotide + Diphosphate  (cytosol)
   Genes: 1005541.3.96.peg

5. Nicotinate-Nucleotide Adenylyltransferase, EC 2.7.7.1, 2.7.7.18
   ATP + proton + Nicotinate D-ribonucleotide -> Deamino-NAD+ + Diphosphate  (cytosol)
   Genes: 1005541.3.678.peg

6. NAD synthase (nh3), EC 6.3.1.5, 6.3.5.1
   ATP + Deamino-NAD+ + Ammonium -> AMP + proton + Nicotinamide adenine dinucleotide + Diphosphate  (cytosol)
   Genes: 1005541.3.2169.peg

7. NAD Synthase (Glutamine-Hydrolysing), EC 6.3.5.1
   ATP + Deamino-NAD+ + L-glutamine + Water -> AMP + L-glutamate + proton + Nicotinamide adenine dinucleotide + Diphosphate  (cytosol)
   Genes: WP_000970087.1

8. Nicotinate-nucleotide dimethylbenzimidazole phosphoribosyltransferase, EC 2.4.2.21
   5,6-Dimethylbenzimidazole + Nicotinate D-ribonucleotide -> N1-(5-Phospho-alpha-D-ribosyl)-5,6-dimethylbenzimidazole + proton + Nicotinate  (cytosol)
   Genes: ECEC1846_RS13110 or WP_001193830.1

9. NAPRTase, EC 2.4.2.11
   proton + Nicotinate + 5-Phospho-alpha-D-ribose 1-diphosphate -> Nicotinate D-ribonucleotide + Diphosphate  (cytosol)
   Genes: WP_001301736.1 or ECEC1846_RS20265

10. Nicotinate D-Ribonucleotide Phosphohydrolase, EC 3.1.3.-, 3.1.3.5
   Water + Nicotinate D-ribonucleotide -> Nicotinate D-ribonucleoside + hydrogenphosphate  (cytosol)
   Genes: ECEC1846_RS22685

11. nucleotide phosphatase, EC 2.4.2.1
   proton + Nicotinate + alpha-D-Ribose 1-phosphate <-> Nicotinate D-ribonucleoside + hydrogenphosphate  (cytosol)
   Genes: ECEC1846_RS00475 or WP_000224877.1

12. L-aspartate oxidase, EC 1.4.3.16
   L-aspartate + O2 -> Hydrogen peroxide + proton + Iminoaspartate  (cytosol)
   Genes: 1005541.3.3328.peg

13. NAD Kinase, EC 2.7.1.23
   ATP + Nicotinamide adenine dinucleotide -> ADP + proton + Nicotinamide adenine dinucleotide phosphate  (cytosol)
   Genes: ECEC1846_RS09080

14. NAD kinase (dTTP), EC 2.7.1.23
   dTTP + Nicotinamide adenine dinucleotide -> dTDP + proton + Nicotinamide adenine dinucleotide phosphate  (cytosol)
   Genes: ECEC1846_RS09080

15. NADP phosphatase, EC 3.1.3.-, 3.1.3.1, 3.1.3.2
   Water + Nicotinamide adenine dinucleotide phosphate -> Nicotinamide adenine dinucleotide + hydrogenphosphate  (cytosol)
   Genes: WP_001302045.1

16. nicotinamide-nucleotide adenylyltransferase, EC 2.7.7.1, 2.7.7.18
   ATP + proton + NMN -> Nicotinamide adenine dinucleotide + Diphosphate  (cytosol)
   Genes: ECEC1846_RS00450 or ECEC1846_RS21960

17. NMN phosphatase, EC 3.1.3.2
   ADP + proton + NMN -> ATP + N-Ribosylnicotinamide  (cytosol)
   Genes: ECEC1846_RS00450 or ECEC1846_RS25075

18. Purine-Nucleoside Phosphorylase, EC 2.4.2.-, 2.4.2.1
   hydrogenphosphate + N-Ribosylnicotinamide <-> proton + Nicotinamide + alpha-D-Ribose 1-phosphate  (cytosol)
   Genes: ECEC1846_RS00475 or WP_000224877.1

19. nicotinamidase, EC 3.5.1.19
   Water + Nicotinamide -> Nicotinate + Ammonium  (cytosol)
   Genes: ECEC1846_RS14520

20. NAD(P) transhydrogenase (B-specific), EC 1.6.1.1
   Nicotinamide adenine dinucleotide + Nicotinamide adenine dinucleotide phosphate - reduced <-> Nicotinamide adenine dinucleotide - reduced + Nicotinamide adenine dinucleotide phosphate  (cytosol)
   Genes: (ECEC1846_RS02325 or WP_001120810.1) or ECEC1846_RS15330 or (ECEC1846_RS15335 or WP_000014036.1)

Genes: ECEC1846_RS09240, WP_001094279.1, 1005541.3.3328.peg, ECEC1846_RS09080, WP_001302045.1, 1005541.3.2169.peg, WP_000970087.1, WP_001301736.1, ECEC1846_RS20265, ECEC1846_RS00450, ECEC1846_RS21960, ECEC1846_RS25075, ECEC1846_RS14520, 1005541.3.678.peg, ECEC1846_RS13110, WP_001193830.1, 1005541.3.96.peg, ECEC1846_RS00475, WP_000224877.1, ECEC1846_RS22685, 1005541.3.785.peg, ECEC1846_RS02325, WP_001120810.1, ECEC1846_RS15330, ECEC1846_RS15335, WP_000014036.1

Subsystem: NAD metabolism